Calvin-Benson-Bassham cycle in an organism or community that the file does not name
Subsystem of Leptolyngbya_sp.O-77 (paromita98/RECONSTRUCTION-OF-GENOME-SCALE-METABOLIC-MODEL), a genome-scale metabolic model of an organism or community that the file does not name. It holds 27 reactions and 13 genes.

1. D-Fructose-1,6-bisphosphate 1-phosphohydrolase, EC 3.1.3.11
   H2O + D-fructose-1,6-bisphosphate -> Phosphate + D-fructose-6-phosphate  (cytosol)
   Genes: NZ_AP017367_1_2869988_2868990 or NZ_AP017367_1_4187926_4188963

2. D-Fructose 6-phosphate:D-glyceraldehyde-3-phosphate glycolaldehyde transferase, EC 2.2.1.1
   D-fructose-6-phosphate + Glyceraldehyde3-phosphate <-> D-Xylulose5-phosphate + D-Erythrose4-phosphate  (cytosol)
   Genes: NZ_AP017367_1_3904138_3906129

3. D-Ribulose-5-phosphate 3-epimerase, EC 5.1.3.1
   D-Ribulose5-phosphate <-> D-Xylulose5-phosphate  (cytosol)
   Genes: NZ_AP017367_1_923663_924346

4. Sedoheptulose-7-phosphate:D-glyceraldehyde-3-phosphate glycolaldehyde transferase, EC 2.2.1.1
   Glyceraldehyde3-phosphate + Sedoheptulose7-phosphate <-> ribose-5-phosphate + D-Xylulose5-phosphate  (cytosol)
   Genes: NZ_AP017367_1_3904138_3906129

5. D-ribose-5-phosphate aldose-ketose-isomerase, EC 5.3.1.6
   ribose-5-phosphate <-> D-Ribulose5-phosphate  (cytosol)
   Genes: NZ_AP017367_1_3486273_3485596

6. ATP:D-ribulose-5-phosphate 1-phosphotransferase, EC 2.7.1.19
   ATP + D-Ribulose5-phosphate -> H+ + D-Ribulose 1,5-bisphosphate + ADP  (cytosol)
   Genes: NZ_AP017367_1_2258141_2257146

7. 3-phospho-D-glycerate carboxy-lyase (dimerizing; D-ribulose-1,5-bisphosphate-forming), EC 4.1.1.39
   H2O + CO2 + D-Ribulose 1,5-bisphosphate -> 2 H+ + 2 3-Phosphoglycerate  (cytosol)
   Genes: NZ_AP017367_1_1468096_1469502

8. ATP:3-phospho-D-glycerate 1-phosphotransferase, EC 2.7.2.3
   3-Phosphoglycerate + ATP <-> ADP + 1,3-Bisphospho-D-glycerate  (cytosol)
   Genes: NZ_AP017367_1_3010563_3011777

9. D-Glyceraldehyde-3-phosphate:NADP+ oxidoreductase(phosphorylating), EC 1.2.1.13
   H+ + NADPH + 1,3-Bisphospho-D-glycerate -> Phosphate + NADP + Glyceraldehyde3-phosphate  (cytosol)
   Genes: NZ_AP017367_1_245731_246717 or NZ_AP017367_1_2917611_2918615 or NZ_AP017367_1_4434914_4433922

10. D-glyceraldehyde-3-phosphate aldose-ketose-isomerase, EC 5.3.1.1
   Glyceraldehyde3-phosphate <-> Glycerone-phosphate  (cytosol)
   Genes: NZ_AP017367_1_3207865_3208584

11. D-fructose-1,6-bisphosphate D-glyceraldehyde-3-phosphate-lyase (glycerone-phosphate-forming), EC 4.1.2.13, 4.1.2.7
   D-fructose-1,6-bisphosphate <-> Glycerone-phosphate + Glyceraldehyde3-phosphate  (cytosol)
   Genes: NZ_AP017367_1_614055_612979

12. Sedoheptulose 1,7-bisphosphate D-glyceraldehyde-3-phosphate-lyase, EC 4.1.2.13, 4.1.2.7
   Sedoheptulose 1,7-bisphosphate <-> Glycerone-phosphate + D-Erythrose4-phosphate  (cytosol)
   Genes: NZ_AP017367_1_614055_612979

13. D-Fructose 1-phosphate D-glyceraldehyde-3-phosphate-lyase, EC 4.1.2.13, 4.1.2.7
   D-fructose-1-phosphate <-> Glycerone-phosphate + D-Glyceraldehyde  (cytosol)
   Genes: NZ_AP017367_1_614055_612979

14. beta-D-fructose-1,6-bisphosphate D-glyceraldehyde-3-phosphate-lyase (glycerone-phosphate-forming), EC 4.1.2.13, 4.1.2.7
   1,6-di-O-phosphonato-beta-D-fructofuranose <-> Glycerone-phosphate + Glyceraldehyde3-phosphate  (cytosol)
   Genes: NZ_AP017367_1_614055_612979

15. D-xylulose-5-phosphate:thiamin diphosphate glycolaldehydetransferase, EC 2.2.1.1
   TPP + D-Xylulose5-phosphate <-> Glyceraldehyde3-phosphate + 2-(1,2-Dihydroxyethyl)-TPP  (cytosol)
   Genes: NZ_AP017367_1_3904138_3906129

16. Sedoheptulose-7-phosphate:D-glyceraldehyde-3-phosphate glycolaldehyde transferase, EC 2.2.1.1
   Glyceraldehyde3-phosphate + Sedoheptulose7-phosphate <-> D-Xylulose5-phosphate + alpha-D-Ribose 5-phosphate  (cytosol)
   Genes: NZ_AP017367_1_3904138_3906129

17. beta-D-Fructose 6-phosphate:D-glyceraldehyde-3-phosphate glycolaldehyde transferase, EC 2.2.1.1
   Glyceraldehyde3-phosphate + 6-O-phosphonato-beta-D-fructofuranose <-> D-Xylulose5-phosphate + D-Erythrose4-phosphate  (cytosol)
   Genes: NZ_AP017367_1_3904138_3906129

18. D-ribose-5-phosphate aldose-ketose-isomerase, EC 5.3.1.6
   alpha-D-Ribose 5-phosphate <-> D-Ribulose5-phosphate  (cytosol)
   Genes: NZ_AP017367_1_3486273_3485596

19. sedoheptulose-7-phosphate:D-glyceraldehyde-3-phosphate glycolaldehydetransferase, EC 2.2.1.1
   Aminofructose 6-phosphate + alpha-D-Ribose 5-phosphate <-> Sedoheptulose7-phosphate + Iminoerythrose 4-phosphate  (cytosol)
   Genes: NZ_AP017367_1_3904138_3906129

20. sedoheptulose-7-phosphate:D-glyceraldehyde-3-phosphate glycolaldehydetransferase, EC 2.2.1.1
   ribose-5-phosphate + Aminofructose 6-phosphate <-> Sedoheptulose7-phosphate + Iminoerythrose 4-phosphate  (cytosol)
   Genes: NZ_AP017367_1_3904138_3906129

21. D-Sedoheptulose-7-phosphate:thiamin diphosphate glycolaldehydetransferase, EC 2.2.1.1
   TPP + Sedoheptulose7-phosphate <-> ribose-5-phosphate + 2-(1,2-Dihydroxyethyl)-TPP  (cytosol)
   Genes: NZ_AP017367_1_3904138_3906129

22. D-Sedoheptulose-7-phosphate:thiamin diphosphate glycolaldehydetransferase, EC 2.2.1.1
   TPP + Sedoheptulose7-phosphate <-> 2-(1,2-Dihydroxyethyl)-TPP + alpha-D-Ribose 5-phosphate  (cytosol)
   Genes: NZ_AP017367_1_3904138_3906129

23. D-Ribulose 1,5-bisphosphate oxygenase, EC 4.1.1.39
   D-Ribulose 1,5-bisphosphate + O2 -> 2 H+ + 3-Phosphoglycerate + 2-Phosphoglycolate  (cytosol)
   Genes: NZ_AP017367_1_1468096_1469502

24. Sedoheptulose 1,7-bisphosphate 1-phosphohydrolase, EC 3.1.3.37
   H2O + Sedoheptulose 1,7-bisphosphate -> Phosphate + Sedoheptulose7-phosphate  (cytosol)
   Genes: NZ_AP017367_1_4187926_4188963

25. beta-D-Fructose 1,6-bisphosphate 1-phosphohydrolase, EC 3.1.3.11
   H2O + 1,6-di-O-phosphonato-beta-D-fructofuranose -> Phosphate + 6-O-phosphonato-beta-D-fructofuranose  (cytosol)
   Genes: NZ_AP017367_1_2869988_2868990 or NZ_AP017367_1_4187926_4188963

26. Fructose-bisphosphatase, EC 3.1.3.11
   H2O + 1,6-di-O-phosphonato-beta-D-fructofuranose -> Phosphate + D-fructose-6-phosphate  (cytosol)
   Genes: NZ_AP017367_1_2869988_2868990 or NZ_AP017367_1_4187926_4188963

27. Ribulose Phosphate 3 Epimerase, EC 5.1.3.1
   L-ribulose-5-phosphate <-> L-Xylulose 5-phosphate  (cytosol)
   Genes: NZ_AP017367_1_923663_924346

Genes: NZ_AP017367_1_1468096_1469502, NZ_AP017367_1_2869988_2868990, NZ_AP017367_1_4187926_4188963, NZ_AP017367_1_3207865_3208584, NZ_AP017367_1_3486273_3485596, NZ_AP017367_1_245731_246717, NZ_AP017367_1_2917611_2918615, NZ_AP017367_1_4434914_4433922, NZ_AP017367_1_3904138_3906129, NZ_AP017367_1_614055_612979, NZ_AP017367_1_3010563_3011777, NZ_AP017367_1_2258141_2257146, NZ_AP017367_1_923663_924346